Brevundimonas-naejangsanensis (paromita98/RECONSTRUCTION-OF-GENOME-SCALE-METABOLIC-MODEL): sulfide oxidation III (to sulfite)
Organism: Brevundimonas naejangsanensis
3 reactions.

- H2O + O2 + S => H+ + Sulfite in the cytosol. Sulfur:oxygen oxidoreductase (EC 1.13.11.18), no gene assigned.
- H2O + O2 + S-Sulfanylglutathione => 2 H+ + GSH + Sulfite in the cytosol. S-sulfanylglutathione:oxygen oxidoreductase (EC 1.13.11.18), no gene assigned.
- H+ + GSH + S <=> S-Sulfanylglutathione in the cytosol. R08677 (EC 1.13.11.18), no gene assigned.